Triacylglycerol Degradation TG(18:2(9Z,12Z)/18:3(6Z,9Z,12Z)/18:2(9Z,12Z)) (SMP0013108, PW013972)

Organism: Arabidopsis thaliana
Category: Metabolite Pathway / Metabolic

Description
In higher plants, the primary seed storage reserve is triacylglycerol rather than carbohydrates. Thus, triacylglycerol degradation is an important pathway from which plants obtain energy for growth. First, triacylglycerol lipase, an enzyme localized to the oil body (storage vacuole) membrane, catalyzes the conversion of a triglyceride into a 1,2-diglyceride. Second, the predicted enzyme diglyceride lipase (coloured orange in the image) is theorized to catalyze the conversion of a 1,2-diglyceride iinto a 2-acylglycerol. Third, a 2-acylglycerol is spontaneously converted into a 1-monoglyceride. Fourth, acylhydrolase catalyzes the conversion of a 1-monoglyceride into glycerol. Fifth, glycerol kinase catalyzes the conversion of glycerol into glycerol 3-phosphate. Sixth, glycerol-3-phosphate dehydrogenase (coloured dark green in the image), localized to the mitochondrial inner membrane, catalyzes the conversion of glycerol 3-phosphate into glycerone phosphate.

Proteins
glycerol kinase (NHO1, Q9M8L4); acylhydrolase (DSEL, O49523); glycerol 3-phosphate transporter (?, Z0Z000); glycerol-3-phosphate dehydrogenase (SDP6, Q9SS48); diglyceride lipase (?, Z0Z000); triacylglycerol lipase (SDP1, Q9LZA6)

Metabolites
Adenosine diphosphate; Adenosine triphosphate; DG(18:2(9Z,12Z)/18:3(6Z,9Z,12Z)/0:0); Gamma-Linolenic acid; Glycerol; Glycerol 3-phosphate; Glycerone phosphate; Hydrogen Ion; Linoleic acid; MG(0:0/18:3(6Z,9Z,12Z)/0:0); MG(18:3(6Z,9Z,12Z)/0:0/0:0); TG(18:2(9Z,12Z)/18:3(6Z,9Z,12Z)/18:2(9Z,12Z)); Water; an electron-transfer quinone; electron-transfer quinol

Steps
1. Water + TG(18:2(9Z,12Z)/18:3(6Z,9Z,12Z)/18:2(9Z,12Z)) => DG(18:2(9Z,12Z)/18:3(6Z,9Z,12Z)/0:0) + Linoleic acid + Hydrogen Ion; enzyme: triacylglycerol lipase (SDP1); EC 3.1.1.3
2. DG(18:2(9Z,12Z)/18:3(6Z,9Z,12Z)/0:0) + Water => MG(0:0/18:3(6Z,9Z,12Z)/0:0) + Linoleic acid + Hydrogen Ion; enzyme: diglyceride lipase (?); EC 3.1.1.34/3.1.1.79
3. MG(0:0/18:3(6Z,9Z,12Z)/0:0) => MG(18:3(6Z,9Z,12Z)/0:0/0:0); spontaneous
4. Water + MG(18:3(6Z,9Z,12Z)/0:0/0:0) => Glycerol + Gamma-Linolenic acid + Hydrogen Ion; enzyme: acylhydrolase (DSEL); EC 3.1.1.23
5. Glycerol + Adenosine triphosphate <=> Adenosine diphosphate + Hydrogen Ion + Glycerol 3-phosphate; enzyme: glycerol kinase (NHO1); EC 2.7.1.30
6. Transport: Glycerol 3-phosphate [Cytosol] => Glycerol 3-phosphate [Mitochondrial Inner Membrane]; transporter: glycerol 3-phosphate transporter (?)
7. Glycerol 3-phosphate + an electron-transfer quinone => Glycerone phosphate + electron-transfer quinol; enzyme: glycerol-3-phosphate dehydrogenase (SDP6); EC 1.1.5.3

Linked pathways
diacylglycerol and triacylglycerol biosynthesis via TG(18:2(9Z,12Z)/18:3(6Z,9Z,12Z)/18:2(9Z,12Z))

References
PMID 22303259, PMID 21477884, PMID 14756771, PMID 12586344, PMID 11130712, PMID 27862469, PMID 11130713